One subsystem of 1225197.5 (emmamglass/Bacterial_Pathogens_GENRE_Database), a genome-scale metabolic model of Streptococcus mutans B04Sm5: 16 reactions and 1 gene.
The model file names no subsystems; reactions are grouped by the subsystem or pathway that their identifiers have in BiGG, VMH, KEGG or MetaCyc, so a group may be only a fragment of its pathway.
The model names genes by KEGG entries, such as sma:SAVERM_945. These are probably homologs, not this organism's own genes.

1. rxn04359, EC 2.4.1.-
   dTDP-L-oleandrose + Avermectin A1b aglycone ⇌ Avermectin A1b monosaccharide + dTDP  (cytosol)
   Genes: sma:SAVERM_945

2. rxn04360, EC 2.4.1.-
   dTDP-L-oleandrose + Avermectin A1b monosaccharide ⇌ Avermectin A1b + dTDP  (cytosol)
   Genes: sma:SAVERM_945

3. rxn04357, EC 2.4.1.-
   Avermectin B1b aglycone + dTDP-L-oleandrose ⇌ Avermectin B1b monosaccharide + dTDP  (cytosol)
   Genes: sma:SAVERM_945

4. rxn04351, EC 2.4.1.-
   Avermectin A1a aglycone + dTDP-L-oleandrose ⇌ Avermectin A1a monosaccharide + dTDP  (cytosol)
   Genes: sma:SAVERM_945

5. rxn04347, EC 2.4.1.-
   Avermectin A2a aglycone + dTDP-L-oleandrose ⇌ Avermectin A2a monosaccharide + dTDP  (cytosol)
   Genes: sma:SAVERM_945

6. rxn04350, EC 2.4.1.-
   Avermectin B1a monosaccharide + dTDP-L-oleandrose ⇌ Avermectin B1a + dTDP  (cytosol)
   Genes: sma:SAVERM_945

7. rxn04346, EC 2.4.1.-
   Avermectin B2a monosaccharide + dTDP-L-oleandrose ⇌ Avermectin B2a + dTDP  (cytosol)
   Genes: sma:SAVERM_945

8. rxn04352, EC 2.4.1.-
   dTDP-L-oleandrose + Avermectin A1a monosaccharide ⇌ Avermectin A1a + dTDP  (cytosol)
   Genes: sma:SAVERM_945

9. rxn04354, EC 2.4.1.-
   Avermectin B2b monosaccharide + dTDP-L-oleandrose ⇌ Avermectin B2b + dTDP  (cytosol)
   Genes: sma:SAVERM_945

10. rxn04356, EC 2.4.1.-
   Avermectin A2b monosaccharide + dTDP-L-oleandrose ⇌ Avermectin A2b + dTDP  (cytosol)
   Genes: sma:SAVERM_945

11. rxn04349, EC 2.4.1.-
   Avermectin B1a aglycone + dTDP-L-oleandrose ⇌ Avermectin B1a monosaccharide + dTDP  (cytosol)
   Genes: sma:SAVERM_945

12. rxn04345, EC 2.4.1.-
   Avermectin B2a aglycone + dTDP-L-oleandrose ⇌ Avermectin B2a monosaccharide + dTDP  (cytosol)
   Genes: sma:SAVERM_945

13. rxn04358, EC 2.4.1.-
   dTDP-L-oleandrose + Avermectin B1b monosaccharide ⇌ Avermectin B1b + dTDP  (cytosol)
   Genes: sma:SAVERM_945

14. rxn04355, EC 2.4.1.-
   Avermectin A2b aglycone + dTDP-L-oleandrose ⇌ Avermectin A2b monosaccharide + dTDP  (cytosol)
   Genes: sma:SAVERM_945

15. rxn04348, EC 2.4.1.-
   dTDP-L-oleandrose + Avermectin A2a monosaccharide ⇌ Avermectin A2a + dTDP  (cytosol)
   Genes: sma:SAVERM_945

16. rxn04353, EC 2.4.1.-
   Avermectin B2b aglycone + dTDP-L-oleandrose ⇌ Avermectin B2b monosaccharide + dTDP  (cytosol)
   Genes: sma:SAVERM_945

Subsystem: Biosynthesis of 12-, 14- and 16-membered macrolides